AGORA2 Enterococcus faecium E2369: Starch and sucrose metabolism
Organism: Enterococcus faecium E2369
9 reactions and 9 genes.

1. 1,4-beta-D-Glucan glucohydrolase, EC 3.2.1.21
   cellobiose + H2O → 2 D-glucose  (cytosol)
   Genes: OM5_RS08605 or OM5_RS14655 or OM5_RS15385
   MetaNetX MNXR6106

2. beta-glucosidase (methyl-alpha-D-glucoside), EC 3.2.1.21
   H2O + alpha-Methyl-D-glucoside ⇌ D-glucose + methanol  (cytosol)
   Genes: OM5_RS15385 or OM5_RS14655 or OM5_RS08605
   MetaNetX MNXR94312

3. beta-glucosidase, EC 3.2.1.21
   H2O + beta-Methylglucoside ⇌ D-glucose + methanol  (cytosol)
   Genes: OM5_RS08605 or OM5_RS15385 or OM5_RS14655
   MetaNetX MNXR94313

4. Maltose phosphorylase, EC 2.4.1.8
   Maltose + phosphate ⇌ beta D-Glucose 1-phosphate + D-glucose  (cytosol)
   Genes: (OM5_RS06430 or OM5_RS12270) and (OM5_RS12270 or OM5_RS06430)
   MetaNetX MNXR93724

5. alpha,alpha-Trehalose:orthophosphate beta-D-glucosyltransferase, EC 2.4.1.64
   phosphate + Trehalose ⇌ beta D-Glucose 1-phosphate + D-glucose  (cytosol)
   Genes: (OM5_RS06430 or OM5_RS12270) and (OM5_RS06430 or OM5_RS12270)
   MetaNetX MNXR93767

6. Alpha-Glucosidase, EC 3.2.1.20
   H2O + Maltose → 2 D-glucose  (cytosol)
   Genes: OM5_RS10325
   KEGG R00028; MetaNetX MNXR101350

7. maltose-6-phosphate hydrolase, EC 3.2.1.122
   H2O + Maltose 6-phosphate → D-Glucose 6-phosphate + D-glucose  (cytosol)
   Genes: OM5_RS08380
   MetaNetX MNXR93691

8. maltose O-acetyltransferase, EC 2.3.1.79
   Acetyl-CoA + Maltose ⇌ Acetyl-maltose + CoA  (cytosol)
   Genes: OM5_RS11405
   MetaNetX MNXR3392

9. trehalose-6-phosphate hydrolase, EC 3.2.1.93
   H2O + alpha,alpha-Trehalose 6-phosphate → D-Glucose 6-phosphate + D-glucose  (cytosol)
   Genes: OM5_RS12460
   MetaNetX MNXR93690

Genes: OM5_RS08605, OM5_RS14655, OM5_RS15385, OM5_RS10325, OM5_RS08380, OM5_RS11405, OM5_RS06430, OM5_RS12270, OM5_RS12460